irrev_iPiccel954_patched_WT_Air (pnnl/p_celeri_GEM): Reactions with no subsystem (part 10 of 10)
Organism: an organism or community that the file does not name
1524 reactions and 544 genes.

1521. acoa1219Z_TR (fwd) (acoa1219Z_TR_FWD)
   acoa1219Z [cytosol] → acoa1219Z [chloroplast]

1522. acoa1219Z_TR (rev) (acoa1219Z_TR_REV)
   acoa1219Z [chloroplast] → acoa1219Z [cytosol]

1523. acoa1226Z9Z_TR (fwd) (acoa1226Z9Z_TR_FWD)
   acoa1226Z9Z [cytosol] → acoa1226Z9Z [chloroplast]

1524. acoa1226Z9Z_TR (rev) (acoa1226Z9Z_TR_REV)
   acoa1226Z9Z [chloroplast] → acoa1226Z9Z [cytosol]